Organism: Homo sapiens
Category: Metabolic

## Description
A triglyceride (TG, triacylglycerol, TAG, or triacylglyceride) is an ester derived from glycerol and three fatty acids. Triglycerides are the main constituents of body fat in humans and other animals, as well as vegetable fat. They are also present in the blood to enable the bidirectional transference of adipose fat and blood glucose from the liver, and are a major component of human skin oils. (Wikipedia) De novo biosynthesis of triglycerides is also known as the phosphatidic acid pathway, and it is mainly associated with the liver and adipose tissue. All membrane-localized enzymes are coloured dark green in the image. First, dihydroxyacetone phosphate (or glycerone phosphate) from glycolysis is used by the cytosolic enzyme glycerol-3-phosphate dehydrogenase [NAD(+)] to synthesize sn-glycerol 3-phosphate. Second, the mitochondrial outer membrane enzyme glycerol-3-phosphate acyltransferase esterifies an acyl-group to the sn-1 position of sn-glycerol 3-phosphate to form 1-acyl-sn-glycerol 3-phosphate (lysophosphatidic acid or LPA). The next three steps are localized to the endoplasmic reticulum membrane. The enzyme 1-acyl-sn-glycerol-3-phosphate acyltransferase converts LPA into phosphatidic acid (1,2-diacyl-sn-glycerol 3-phosphate) by esterifying an acyl-group to the sn-2 position of the glycerol backbone. Next, magnesium-dependent phosphatidate phosphatase catalyzes the conversion of phosphatidic acid into diacylglycerol. Last, the enzyme diacylglycerol O-acyltransferase synthesizes triacylglycerol from diacylglycerol and a fatty acyl-CoA.

## Steps
1. NADH + Dihydroxyacetone phosphate + Hydrogen Ion => NAD + Glycerol 3-phosphate; enzyme: Glycerol-3-phosphate dehydrogenase [NAD(+)], cytoplasmic (GPD1)
2. Anteisopentacosanoyl-CoA + Glycerol 3-phosphate => Coenzyme A + LPA(a-25:0/0:0); enzyme: Glycerol-3-phosphate acyltransferase 1, mitochondrial (GPAM)
3. LPA(a-25:0/0:0) + Isononadecanoyl-CoA => Coenzyme A + PA(a-25:0/i-19:0); enzyme: 1-acyl-sn-glycerol-3-phosphate acyltransferase alpha (AGPAT1)
4. Water + PA(a-25:0/i-19:0) => DG(a-25:0/i-19:0/0:0) + Phosphate; enzyme: Phosphatidate phosphatase LPIN1 (LPIN1)
5. Isoheneicosanoyl-CoA + DG(a-25:0/i-19:0/0:0) => Coenzyme A + TG(a-25:0/i-19:0/i-21:0); enzyme: Diacylglycerol O-acyltransferase 1 (DGAT1)

## Linked pathways
Glycolysis via Dihydroxyacetone phosphate

## Proteins
Glycerol-3-phosphate acyltransferase 1, mitochondrial (GPAM, Q9HCL2); Glycerol-3-phosphate dehydrogenase [NAD(+)], cytoplasmic (GPD1, P21695); 1-acyl-sn-glycerol-3-phosphate acyltransferase alpha (AGPAT1, Q99943); Diacylglycerol O-acyltransferase 1 (DGAT1, O75907); Phosphatidate phosphatase LPIN1 (LPIN1, Q14693)

## Metabolites
Anteisopentacosanoyl-CoA; Coenzyme A; DG(a-25:0/i-19:0/0:0); Dihydroxyacetone phosphate; Glycerol 3-phosphate; Hydrogen Ion; Isoheneicosanoyl-CoA; Isononadecanoyl-CoA; LPA(a-25:0/0:0); NAD; NADH; PA(a-25:0/i-19:0); Phosphate; TG(a-25:0/i-19:0/i-21:0); Water

## References
PMID 18238778, PMID 21873652, PMID 16214399, PMID 8944226, PMID 24549054, PMID 7772607, PMID 14702039, PMID 17974005

Pathway: De Novo Triacylglycerol Biosynthesis TG(a-25:0/i-19:0/i-21:0) (SMP0039487, PW040391)